3-phosphoinositide biosynthesis in Thalassiosira pseudonana
Subsystem of 16bestgem Thalassiosira pseudonana, a genome-scale metabolic model of Thalassiosira pseudonana. It holds 5 reactions and 24 genes.

1. phosphatidylinositol synthase
   a CDP-diacylglycerol + myo-inositol → a 1-phosphatidyl-1D-myo-inositol + CMP + H+  (cytosol)
   Genes: THAPSDRAFT_35830 and THAPSDRAFT_261271

2. 1-phosphatidylinositol 3-kinase
   a 1-phosphatidyl-1D-myo-inositol + ATP → a 1-phosphatidyl-1D-myo-inositol 3-phosphate + ADP + H+  (cytosol)
   Genes: (THAPSDRAFT_29771) or (THAPSDRAFT_25187) or (THAPSDRAFT_36937) or (THAPSDRAFT_264395)

3. 1-phosphatidylinositol-3-phosphate 5-kinase
   a 1-phosphatidyl-1D-myo-inositol 3-phosphate + ATP → 1-phosphatidyl-1D-myo-inositol 3,5-bisphosphate + ADP + H+  (cytosol)
   Genes: (THAPSDRAFT_263819) or (THAPSDRAFT_270069) or (THAPSDRAFT_261065 and THAPSDRAFT_38732)

4. phosphatidylinositol 4-kinase-like protein
   a 1-phosphatidyl-1D-myo-inositol + ATP → ADP + H+ + a 1-phosphatidyl-1D-myo-inositol 4-phosphate  (cytosol)
   Genes: (THAPSDRAFT_260874) or (THAPS_29000) or (THAPSDRAFT_31223) or (THAPSDRAFT_262528) or (THAPSDRAFT_17031) or (THAPSDRAFT_262527) or (THAPSDRAFT_262529)

5. 1-phosphatidylinositol-4-phosphate 5-kinase
   a 1-phosphatidyl-1D-myo-inositol 4-phosphate + ATP → a 1-phosphatidyl-1D-myo-inositol 4,5-bisphosphate + ADP + H+  (cytosol)
   Genes: (THAPSDRAFT_18434) or (THAPSDRAFT_34295) or (THAPSDRAFT_33946) or (THAPSDRAFT_264335) or (THAPSDRAFT_37409) or (THAPSDRAFT_261065 and THAPSDRAFT_38732) or (THAPSDRAFT_267971) or (THAPSDRAFT_31276)

Genes: THAPSDRAFT_29771, THAPSDRAFT_25187, THAPSDRAFT_36937, THAPSDRAFT_264395, THAPSDRAFT_260874, THAPS_29000, THAPSDRAFT_31223, THAPSDRAFT_262528, THAPSDRAFT_17031, THAPSDRAFT_262527, THAPSDRAFT_262529, THAPSDRAFT_263819, THAPSDRAFT_270069, THAPSDRAFT_261065, THAPSDRAFT_38732, THAPSDRAFT_18434, THAPSDRAFT_34295, THAPSDRAFT_33946, THAPSDRAFT_264335, THAPSDRAFT_37409, THAPSDRAFT_267971, THAPSDRAFT_31276, THAPSDRAFT_35830, THAPSDRAFT_261271